Mergem of iABA974 (mergem v1.1.0) (AzizBenA/iABA974_SoF1_GEM): Transport, Outer Membrane Porin
Organism: an organism or community that the file does not name
105 reactions and 6 genes.
The model file names no subsystems; reactions are grouped by the subsystem or pathway that their identifiers have in BiGG, VMH, KEGG or MetaCyc, so a group may be only a fragment of its pathway.

reaction | equation | compartment | EC | gene rule | PMID
4PEPTtex: LalaDgluMdapDala (pentapeptide) transport via diffusion (extracellular to periplasm) | L-alanine-D-glutamate-meso-2,6-diaminoheptanedioate-D-alanine [extracellular space] <=> L-alanine-D-glutamate-meso-2,6-diaminoheptanedioate-D-alanine [periplasm] | several | - | - | -
4hoxpactex: 4 hydroxyphenylacetate transport via diffusion extracellular to periplasm | 4 Hydroxyphenylacetic acid C8H8O3 [extracellular space] <=> 4 Hydroxyphenylacetic acid C8H8O3 [periplasm] | several | - | - | -
ABUTtex: 4-aminobutyrate transport via diffusion (extracellular to periplasm) | 4-Aminobutanoate [extracellular space] <=> 4-Aminobutanoate [periplasm] | several | - | - | -
ACGAtex: N-Acetyl-D-glucosamine transport via diffusion (extracellular to periplasm) | N-Acetyl-D-glucosamine [extracellular space] <=> N-Acetyl-D-glucosamine [periplasm] | several | - | - | -
ACONCtex: Cisaconitat transport via diffusion extracellular to periplasm | Cis-Aconitate [extracellular space] <=> Cis-Aconitate [periplasm] | several | - | - | -
ACtex: Acetate transport via diffusion (extracellular to periplasm) | Acetate [extracellular space] <=> Acetate [periplasm] | several | - | - | -
ADEtex: Adenine transport via diffusion (extracellular to periplasm) | Adenine [extracellular space] <=> Adenine [periplasm] | several | - | - | -
AEPtex: AEP transport via diffusion extracellular to periplasm | 2-Aminoethylphosphonate [extracellular space] <=> 2-Aminoethylphosphonate [periplasm] | several | - | - | -
AGMtex: Agmatine transport via diffusion (extracellular to periplasm) | Agmatine [extracellular space] <=> Agmatine [periplasm] | several | - | - | -
ANHGMtex: GlcNAc-anhMurNAc transport via diffusion (extracellular to periplasm) | N-Acetyl-D-glucosamine(anhydrous)N-Acetylmuramic acid [extracellular space] <=> N-Acetyl-D-glucosamine(anhydrous)N-Acetylmuramic acid [periplasm] | several | - | - | -
ASPtex: L-aspartate transport via diffusion (extracellular to periplasm) | L-Aspartate [extracellular space] <=> L-Aspartate [periplasm] | several | - | - | -
CD2tex: Cadmium (Cd+2) transport via diffusion (extracellular to periplasm) | Cadmium [extracellular space] <=> Cadmium [periplasm] | several | - | - | -
CHTBStex: Chitobiose transport via diffusion (extracellular to periplasm) | N,N'-diacetylchitobiose [extracellular space] <=> N,N'-diacetylchitobiose [periplasm] | several | - | - | -
CMtex: Chloramphenicol transport via diffusion (extracellular to periplasm) | Chloramphenicol [extracellular space] <=> Chloramphenicol [periplasm] | several | - | - | -
CO2tex: CO2 transport via diffusion (extracellular to periplasm) | CO2 [extracellular space] <=> CO2 [periplasm] | several | - | none (spontaneous) | -
CRNtex: L-carnitine transport via diffusion (extracellular to periplasm) | L-Carnitine [extracellular space] <=> L-Carnitine [periplasm] | several | - | - | -
CYANtex: Cyanide transport via diffusion (extracellular to periplasm) | Hydrogen cyanide [extracellular space] <=> Hydrogen cyanide [periplasm] | several | - | - | -
CYNTtex: Cyanate transport via diffusion (extracellular to periplasm) | Cyanate [extracellular space] <=> Cyanate [periplasm] | several | - | - | -
DCAtex: Decanoate transport via diffusion (extracellular to periplasm) | Decanoate (n-C10:0) [extracellular space] <=> Decanoate (n-C10:0) [periplasm] | several | - | AAFOLC_17050 | -
FOAMtex: Formamide transport via diffusion extracellular to periplasm | Formamide [extracellular space] <=> Formamide [periplasm] | several | - | - | -
FRUtex: D-fructose transport via diffusion (extracellular to periplasm) | D-Fructose [extracellular space] <=> D-Fructose [periplasm] | several | - | - | -
GLCURtex: D-glucuronat transport via diffusion (extracellular to periplasm) | D-Glucuronate [extracellular space] <=> D-Glucuronate [periplasm] | several | - | - | -
GLNtex: L-glutamine transport via diffusion (extracellular to periplasm) | L-Glutamine [extracellular space] <=> L-Glutamine [periplasm] | several | - | - | -
GLYC2Ptex: Glycerol-2-phosphate transport via diffusion (extracellular to periplasm) | Glycerol 2-phosphate [extracellular space] <=> Glycerol 2-phosphate [periplasm] | several | - | - | -
GLYCLTtex: Glycolate transport via diffusion (extracellular to periplasm) | Glycolate [extracellular space] <=> Glycolate [periplasm] | several | - | - | -
H2O2tex: Hydrogen peroxide transport via diffusion (external) | Hydrogen peroxide [extracellular space] <=> Hydrogen peroxide [periplasm] | several | - | none (spontaneous) | -
H2Otex: H2O transport via diffusion (extracellular to periplasm) | H2O [extracellular space] <=> H2O [periplasm] | several | - | none (spontaneous) | -
H2tex: Hydrogen transport via diffusion (extracellular to periplasm) | Hydrogen [extracellular space] <=> Hydrogen [periplasm] | several | - | AAFOLC_17895 and AAFOLC_17900 and AAFOLC_17905 and AAFOLC_17910 | -
HIStex: L-histidine transport via diffusion (extracellular to periplasm) | L-Histidine [extracellular space] <=> L-Histidine [periplasm] | several | - | - | -
HXAtex: Hexanoate transport via diffusion (extracellular to periplasm) | Hexanoate (n-C6:0) [extracellular space] <=> Hexanoate (n-C6:0) [periplasm] | several | - | AAFOLC_17050 | -
ICITtex: Citrate transport via diffusion extracellular to periplasm | Isocitrate [extracellular space] <=> Isocitrate [periplasm] | several | - | - | -
ILEtex: L-isoleucine transport via diffusion (extracellular to periplasm) | L-Isoleucine [extracellular space] <=> L-Isoleucine [periplasm] | several | - | - | -
INDOLEtex: Indole transport via diffusion (extracellular to periplasm) | Indole [extracellular space] <=> Indole [periplasm] | several | - | - | -
LALALGLUtex: L-alanyl-L-glutamate transport via diffusion (extracellular to periplasm) | L-alanine-L-glutamate [extracellular space] <=> L-alanine-L-glutamate [periplasm] | several | - | - | -
MANtex: D-mannose transport via diffusion (extracellular to periplasm) | D-Mannose [extracellular space] <=> D-Mannose [periplasm] | several | - | - | -
MELIBtex: Melibiose transport via diffusion (extracellular to periplasm) | Melibiose [extracellular space] <=> Melibiose [periplasm] | several | - | - | -
MG2tex: Magnesium (Mg+2) transport via diffusion (extracellular to periplasm) | Magnesium [extracellular space] <=> Magnesium [periplasm] | several | 3.6.3.2, 7.2.2.14 | - | -
MOBDtex: Molybdate transport via diffusion (extracellular to periplasm) | Molybdate [extracellular space] <=> Molybdate [periplasm] | several | - | - | -
NH4tex: Ammonia transport via diffusion (extracellular to periplasm) | Ammonium [extracellular space] <=> Ammonium [periplasm] | several | - | none (spontaneous) | -
NO3tex: Nitrate transport via diffusion (extracellular to periplasm) | Nitrate [extracellular space] <=> Nitrate [periplasm] | several | - | - | -
O2tex: Oxygen transport via diffusion (extracellular to periplasm) | O2 [extracellular space] <=> O2 [periplasm] | several | - | none (spontaneous) | -
OCTAtex: Octanoate transport via diffusion (extracellular to periplasm) | Octanoate (n-C8:0) [extracellular space] <=> Octanoate (n-C8:0) [periplasm] | several | - | AAFOLC_17050 | -
ORNtex: Ornithine transport via diffusion (extracellular to periplasm) | Ornithine [extracellular space] <=> Ornithine [periplasm] | several | - | - | -
PEAMNtex: Phenethylamine transport via diffusion (extracellular to periplasm) | Phenethylamine [extracellular space] <=> Phenethylamine [periplasm] | several | - | - | -
PROGLYtex: L-Prolinylglycine transport via diffusion (extracellular to periplasm) | L-Prolinylglycine [extracellular space] <=> L-Prolinylglycine [periplasm] | several | - | - | -
PROtex: L-proline transport via diffusion (extracellular to periplasm) | L-Proline [extracellular space] <=> L-Proline [periplasm] | several | - | - | -
PYDAMtex: Pyridoxamine transport via diffusion (extracellular) | Pyridoxamine [extracellular space] <=> Pyridoxamine [periplasm] | several | - | - | -
RIBtex: Ribose transport via diffusion (extracellular to periplasm) | D-Ribose [extracellular space] <=> D-Ribose [periplasm] | several | 3.6.3.17 | - | -
RMN_Et: L-Rhamnose transport (transport mechanism unknown - evidence from biolog data) | L-Rhamnose [extracellular space] <=> L-Rhamnose [cytosol] | several | - | - | -
SELtex: Selenate transport via diffusion (extracellular to periplasm) | Selenate [extracellular space] <=> Selenate [periplasm] | several | - | - | -
SERtex: L-serine transport via diffusion (extracellular to periplasm) | L-Serine [extracellular space] <=> L-Serine [periplasm] | several | - | - | -
SLNTtex: Selenite transport via diffusion (extracellular to periplasm) | Selenite [extracellular space] <=> Selenite [periplasm] | several | - | - | -
SO3tex: Sulfite transport via diffusion (extracellular to periplasm) | Sulfite [extracellular space] <=> Sulfite [periplasm] | several | - | - | -
SO4tex: Sulfate transport via diffusion (extracellular to periplasm) | Sulfate [extracellular space] <=> Sulfate [periplasm] | several | - | - | -
SUCRtex: Sucrose transport transport via diffusion (extracellular to periplasm) | Sucrose [extracellular space] <=> Sucrose [periplasm] | several | - | - | -
TCYNTtex: Thiocyanate transport via diffusion (extracellular to periplasm) | Thiocyanate [extracellular space] <=> Thiocyanate [periplasm] | several | - | - | -
TETtex: Tetrathionate transport via diffusion extracellular to periplasm | Tetrathionate [extracellular space] <=> Tetrathionate [periplasm] | several | - | - | -
TREtex: Trehalose transport via diffusion (extracellular to periplasm) | Trehalose [extracellular space] <=> Trehalose [periplasm] | several | - | - | -
TTRCYCtex: Tetracycline transport via diffusion (extracellular to periplasm) | Tetracycline [extracellular space] <=> Tetracycline [periplasm] | several | - | - | -
URATEtex: Uric acid transport | Urate [extracellular space] <=> Urate [periplasm] | several | - | - | -
UREAtex: Urea transport via diffusion (extracellular to periplasm) | Urea [extracellular space] <=> Urea [periplasm] | several | - | AAFOLC_17660 | -
GLCNtex: D-gluconate transport via diffusion (extracellular to periplasm) | D-Gluconate [extracellular space] <=> D-Gluconate [periplasm] | several | - | - | -
Boundary reactions, extracellular space, closed by default: 3 CMP; 4-Aminobutanoate; 4 Hydroxyphenylacetic acid C8H8O3; L-alanine-D-glutamate-meso-2,6-diaminoheptanedioate-D-alanine; L-alanine-L-glutamate; N-Acetyl-D-mannosamine; Agmatine; N-Acetyl-D-glucosamine(anhydrous)N-Acetylmuramic acid; Arbutin; Cadmium; Cys Gly; N,N'-diacetylchitobiose; Chloramphenicol; Cytosine; Hydrogen cyanide; Decanoate (n-C10:0); Deoxyribose; Beta D-Galactose; D-Glucarate; Glycine betaine; Glycerol 2-phosphate; Myo-Inositol; L-Leucine; D-Methionine; L Methionine S oxide; D-Mannitol; Methanesulfonate; Phenethylamine; L-Phenylalanine; L-Prolinylglycine; Pyridoxamine; L-Rhamnose; Selenate; Selenite; Sucrose; Tetrathionate; Trehalose; L-Tryptophan; Thiosulfate; Tetracycline; L-Tyrosine; D-Xylose.
Boundary reactions, extracellular space, enters the system: Hydrogen.

Genes: AAFOLC_17050, AAFOLC_17895, AAFOLC_17900, AAFOLC_17905, AAFOLC_17910, AAFOLC_17660